SRR9206443.asm1 (Gibbons-Lab/2021_microbiome_course_data): Pyruvate metabolism
Organism: an organism or community that the file does not name
20 reactions and 25 genes.
The model file names no subsystems; reactions are grouped by the subsystem or pathway that their identifiers have in BiGG, VMH, KEGG or MetaCyc, so a group may be only a fragment of its pathway.

1. AADb
   Acetate + ATP <=> Acetyl-adenylate + Diphosphate  (cytosol)
   Genes: k141_12_55

2. AADa
   Acetyl-adenylate + CoA <=> Acetyl-CoA + AMP  (cytosol)
   Genes: k141_12_55

3. Acetaldehyde dehydrogenase (acetylating) (ACALD), EC 1.2.1.10
   Acetaldehyde + CoA + NAD+ <=> Acetyl-CoA + H+ + NADH  (cytosol)
   Genes: k141_12_68

4. Phosphotransacetylase (PTAr), EC 2.3.1.8
   Acetyl-CoA + Phosphate <=> Acetyl phosphate + CoA  (cytosol)
   Genes: k141_148_8 or k141_33_33

5. Acetate kinase (ACKr), EC 2.7.2.1, 2.7.2.15
   Acetate + ATP <=> Acetyl phosphate + ADP  (cytosol)
   Genes: k141_33_34 or k141_60_1

6. Succinyl-CoA:acetate CoA transferase (SUCOAACTr), EC 2.8.3.18
   Acetate + Succinyl-CoA <=> Acetyl-CoA + Succinate  (cytosol)
   Genes: k141_50_27

7. 2-alpha-Hydroxyethylthiamine diphosphate lipoamide (ACLS_d)
   Hydroxy ethyl Thiamin diphosphate + Lipoamide <=> S-Acetyldihydrolipoamide + Thiamine diphosphate  (cytosol)
   Genes: k141_107_36

8. Acetyl-CoA synthetase (ACS), EC 6.2.1.1
   Acetate + ATP + CoA => Acetyl-CoA + AMP + Diphosphate  (cytosol)
   Genes: k141_12_55

9. Aldose reductase (acetol) (ALR3)
   Acetol cytosol + H+ + NADPH => (S)-Propane-1,2-diol + NADP+  (cytosol)
   Genes: k141_152_27

10. D-Lactaldehyde NAD+ oxidoreductase (glutathione-formylating) (LALDO)
   Reduced glutathione + D-Lactaldehyde + NAD+ <=> H+ + (R)-S-Lactoylglutathione + NADH  (cytosol)

11. Lactate racemase (LacR), EC 5.1.2.1
   L-Lactate <=> D-Lactate  (cytosol)

12. D-lactate dehydrogenase (LDH_D), EC 1.1.1.28
   D-Lactate + NAD+ <=> H+ + NADH + Pyruvate  (cytosol)
   Genes: k141_118_64 or k141_18_52

13. Pyruvate formate lyase (PFL), EC 2.3.1.54
   CoA + Pyruvate => Acetyl-CoA + Formate  (cytosol)
   Genes: k141_52_17 or k141_89_144 or (k141_52_17 and k141_52_18) or (k141_89_144 and k141_89_145)

14. Pyruvate flavodoxin oxidoreductase (PFOR), EC 1.2.7.-, 1.2.7.1
   CoA + Flavodoxin (oxidized) - obsolete + H+ + Pyruvate => Acetyl-CoA + CO2 + Flavodoxin (reduced) - obsolete  (cytosol)
   Genes: (k141_107_35 and k141_182_9) or (k141_158_23 and k141_182_9)

15. Pyruvate oxidase (PYROX_1)
   H+ + O2 + Phosphate + Pyruvate => Acetyl phosphate + CO2 + Hydrogen peroxide  (cytosol)
   Genes: k141_85_17

16. Sodium transport out via ABC system (NAabcO), EC 3.6.3.15, 3.6.3.7
   ATP [cytosol] + H2O [cytosol] + Sodium [cytosol] => ADP [cytosol] + H+ [cytosol] + Sodium [extracellular space] + Phosphate [cytosol]
   Genes: k141_93_90 or (k141_47_13 and k141_47_14)

17. Oxaloacetate decarboxylase (OAADC), EC 1.1.1.38, 1.1.1.40, 4.1.1.3
   H+ + Oxaloacetate => CO2 + Pyruvate  (cytosol)
   Genes: k141_116_17 or k141_148_8

18. Oxaloacetate decarboxylase sodium pump (OAADCS)
   H+ [cytosol] + 2 Sodium [cytosol] + Oxaloacetate [cytosol] => CO2 [cytosol] + 2 Sodium [periplasm] + Pyruvate [cytosol]
   Genes: k141_116_17 and k141_87_24

19. Alcohol dehydrogenase  reverse rxn  acetaldehyde   ethanol (ALCD2ir), EC 1.1.1.1, 1.1.1.71
   Acetaldehyde + H+ + NADH <=> Ethanol + NAD+  (cytosol)
   Genes: k141_12_68 or k141_130_105

20. Alcohol dehydrogenase (ethanol) (ALCD2x), EC 1.1.1.1, 1.1.1.71
   Ethanol + NAD+ <=> Acetaldehyde + H+ + NADH  (cytosol)
   Genes: k141_12_68 or k141_130_105